B_producta (DriesClose/Validation-PaRMMoSaHN): trehalose degradation IV
Organism: an organism or community that the file does not name
7 reactions and 8 genes.

reaction | equation | compartment | EC | gene rule | PMID
alpha,alpha-Trehalose:orthophosphate beta-D-glucosyltransferase | Phosphate + TRHL => D-Glucose + beta-D-Glucose 1-phosphate | cytosol | 2.4.1.64 | OCPOBL_04615 or OCPOBL_18590 or OCPOBL_18670 or OCPOBL_19925 | -
ATP:D-glucose 6-phosphotransferase | D-Glucose + ATP => H+ + ADP + D-glucose-6-phosphate | cytosol | 2.7.1.1, 2.7.1.2 | OCPOBL_00040 or OCPOBL_02520 | -
beta-D-Glucose 1-phosphate 1,6-phosphomutase | beta-D-Glucose 1-phosphate <=> beta-D-Glucose 6-phosphate | cytosol | 5.4.2.6 | OCPOBL_18585 or OCPOBL_19930 | -
alpha,alpha-Trehalose:orthophosphate beta-D-glucosyltransferase | Phosphate + TRHL => beta-D-Glucose + beta-D-Glucose 1-phosphate | cytosol | 2.4.1.64 | OCPOBL_04615 or OCPOBL_18590 or OCPOBL_18670 or OCPOBL_19925 | -
ATP:beta-D-glucose 6-phosphotransferase | beta-D-Glucose + ATP => H+ + ADP + beta-D-Glucose 6-phosphate | cytosol | 2.7.1.1, 2.7.1.2 | OCPOBL_00040 or OCPOBL_02520 | -
alpha,alpha-Trehalose:orthophosphate beta-D-glucosyltransferase | Phosphate + TRHL => beta-D-Glucose 1-phosphate + ALPHA-D-GLUCOSE | cytosol | 2.4.1.64 | OCPOBL_04615 or OCPOBL_18590 or OCPOBL_18670 or OCPOBL_19925 | -
ATP:alpha-D-glucose 6-phosphotransferase | ATP + ALPHA-D-GLUCOSE => H+ + ADP + 6-O-phosphonato-alpha-D-glucopyranose | cytosol | 2.7.1.1, 2.7.1.2 | OCPOBL_00040 or OCPOBL_02520 | -

Genes: OCPOBL_00040, OCPOBL_02520, OCPOBL_04615, OCPOBL_18590, OCPOBL_18670, OCPOBL_19925, OCPOBL_18585, OCPOBL_19930